Glycerophospholipid metabolism in Acinetobacter baumannii strain 470.3353
Subsystem of iCN718 strain model 470.3353, a genome-scale metabolic model of Acinetobacter baumannii strain 470.3353. It holds 24 reactions and 29 genes.

reaction | equation | compartment | EC | gene rule | PMID
GPDDA1: Glycerophosphodiester phosphodiesterase (Glycerophosphocholine) | Sn-Glycero-3-phosphocholine + H2O -> Choline C5H14NO + Glycerol 3-phosphate + H+ | cytosol | 3.1.4.2, 3.1.4.46 | ABAYE0604 or ABAYE0826 | -
G3PD2: Glycerol-3-phosphate dehydrogenase (NADP) | Glycerol 3-phosphate + NADP+ -> Dihydroxyacetone phosphate + H+ + NADPH | cytosol | 1.1.1.94 | ABAYE1223 | -
G3PD6: Glycerol-3-phosphate dehydrogenase (menaquinone-8) | Glycerol 3-phosphate + Menaquinone 8 <-> Dihydroxyacetone phosphate + Menaquinol 8 | cytosol | - | ABAYE0817 | -
G3PD4: Glycerol 3 phosphate dehydrogenase  menaquinone 7 | Glycerol 3-phosphate + Menaquinone 7 C46H64O2 <-> Dihydroxyacetone phosphate + Menaquinol 7 C46H66O2 | cytosol | - | ABAYE0817 | -
G3PD1ir: Glycerol 3 phosphate dehydrogenase  NAD | Dihydroxyacetone phosphate + H+ + NADH -> Glycerol 3-phosphate + NAD+ | cytosol | 1.1.1.8, 1.1.1.94 | ABAYE1223 | -
G3PD5: Glycerol-3-phosphate dehydrogenase (ubiquinone-8) | Glycerol 3-phosphate + Ubiquinone-8 -> Dihydroxyacetone phosphate + Ubiquinol-8 | cytosol | - | ABAYE0817 | -
PGSA160: Phosphatidylglycerol synthase (n-C16:0) | CDP-1,2-dihexadecanoylglycerol + Glycerol 3-phosphate <-> CMP C9H12N3O8P + H+ + Phosphatidylglycerophosphate (dihexadecanoyl, n-C16:0) | cytosol | 2.7.8.5 | ABAYE3463 | -
PSSA160: Phosphatidylserine syntase (n-C16:0) | CDP-1,2-dihexadecanoylglycerol + L-Serine <-> CMP C9H12N3O8P + H+ + Phosphatidylserine (dihexadecanoyl, n-C16:0) | cytosol | 2.7.8.8 | ABAYE0470 | -
CLS | CDP-1,2-dihexadecanoylglycerol + Phosphatidylglycerol (dihexadecanoyl, n-C16:0) <-> Cardiolipin (tetrahexadecanoyl, n-C16:0) + CMP C9H12N3O8P | cytosol | - | - | -
PSD160: Phosphatidylserine decarboxylase (n-C16:0) | H+ + Phosphatidylserine (dihexadecanoyl, n-C16:0) -> CO2 + Phosphatidylethanolamine (dihexadecanoyl, n-C16:0) | cytosol | 4.1.1.65 | ABAYE0104 | -
PEPHL | Phosphatidylethanolamine (dihexadecanoyl, n-C16:0) <-> 2-Acyl-sn-glycero-3-phosphoethanolamine (n-C16:0) + 0.041 Beta hydroxy dodecanoic acid + 0.015 Decanoic acid + 0.048 Dodecanoic acid + 0.017 Heptadecanoic acid + 0.016 Heptadecenoic acid + 0.281 Hexadecanoic acid + 0.192 Hexadecenoic acid + 0.008 Octadecanoic acid + 0.375 Octadecenoic acid + 0.003 Pentadecanoic acid + 0.003 Tetradecanoic acid | cytosol | - | ABAYE1646 | -
G3POACTF | 0.041 Beta hydroxy dodecanoic acid + 0.015 Decanoyl acyl carrier protein + 0.048 Dodecanoyl-ACP + Glycerol 3-phosphate + 0.017 Heptadecanoyl-ACP + 0.016 Heptadecenoyl-ACP + 0.281 Hexanoyl acyl carrier protein + 0.192 Hexadecenoyl-ACP + 0.008 Octanoyl acyl carrier protein + 0.375 Octadecenoyl-ACP + 0.003 Pentadecanoyl-ACP + 0.003 Tetradecanoyl-ACP <-> 0.958 Acyl carrier protein + 1-acyl-sn-glycerol 3-phosphate | cytosol | - | ABAYE0397 | -
AGLPACTF | 1-acyl-sn-glycerol 3-phosphate + 0.041 Beta hydroxy dodecanoic acid + 0.015 Decanoyl acyl carrier protein + 0.048 Dodecanoyl-ACP + 0.017 Heptadecanoyl-ACP + 0.016 Heptadecenoyl-ACP + 0.281 Hexanoyl acyl carrier protein + 0.192 Hexadecenoyl-ACP + 0.008 Octanoyl acyl carrier protein + 0.375 Octadecenoyl-ACP + 0.003 Pentadecanoyl-ACP + 0.003 Tetradecanoyl-ACP <-> 0.958 Acyl carrier protein + 0.958 1,2-dihexadecanoyl-sn-glycerol 3-phosphate | cytosol | - | ABAYE0497 | -
DASYN160: CDP-diacylglycerol synthetase (n-C16:0) | CTP C9H12N3O14P3 + H+ + 1,2-dihexadecanoyl-sn-glycerol 3-phosphate <-> CDP-1,2-dihexadecanoylglycerol + Diphosphate | cytosol | 2.7.7.41 | ABAYE1580 | -
PLCE | Phosphatidylethanolamine (dihexadecanoyl, n-C16:0) <-> 1,2-Diacyl-sn-glycerol (dihexadecanoyl, n-C16:0) + Ethanolamine phosphate | cytosol | - | ABAYE1520 or ABAYE3825 | -
DAGK160: Diacylglycerol kinase (n-C16:0) | 1,2-Diacyl-sn-glycerol (dihexadecanoyl, n-C16:0) + ATP C10H12N5O13P3 -> ADP C10H12N5O10P2 + H+ + 1,2-dihexadecanoyl-sn-glycerol 3-phosphate | cytosol | 2.7.1.107 | ABAYE0824 | -
PLCC | Phosphatidylcholine(16:0/16:0) <-> 1,2-Diacyl-sn-glycerol (dihexadecanoyl, n-C16:0) + Choline phosphate | cytosol | - | ABAYE1520 or ABAYE3825 | -
PLCG | Phosphatidylglycerol (dihexadecanoyl, n-C16:0) <-> 1,2-Diacyl-sn-glycerol (dihexadecanoyl, n-C16:0) + Glycerol 3-phosphate | cytosol | - | ABAYE1520 or ABAYE3825 | -
ACTF | Acetyl-CoA + Glycerol 3-phosphate -> 2-acyl-sn-glycerol 3-phosphate + CoA | cytosol | - | ABAYE0497 or ABAYE0625 or ABAYE1513 or ABAYE1675 or ABAYE1715 or ABAYE2153 or ABAYE2367 or ABAYE2457 or ABAYE2483 or ABAYE3572 or ABAYE3588 or ABAYE3697 | -
PSPHL | Phosphatidylserine (dihexadecanoyl, n-C16:0) -> 2-acyl-sn-glycero-3-phosphoserine + 0.041 Beta hydroxy dodecanoic acid + 0.015 Decanoic acid + 0.048 Dodecanoic acid + 0.017 Heptadecanoic acid + 0.016 Heptadecenoic acid + 0.281 Hexadecanoic acid + 0.192 Hexadecenoic acid + 0.008 Octadecanoic acid + 0.375 Octadecenoic acid + 0.003 Pentadecanoic acid + 0.003 Tetradecanoic acid | cytosol | - | ABAYE1646 | -
PGPP160: Phosphatidylglycerol phosphate phosphatase (n-C16:0) | H2O + Phosphatidylglycerophosphate (dihexadecanoyl, n-C16:0) -> Phosphatidylglycerol (dihexadecanoyl, n-C16:0) + Phosphate | cytosol | 3.1.3.27 | ABAYE0749 or ABAYE3269 | -
GPDDA2: Glycerophosphodiester phosphodiesterase (Glycerophosphoethanolamine) | Sn-Glycero-3-phosphoethanolamine + H2O -> Ethanolamine + Glycerol 3-phosphate + H+ | cytosol | 3.1.4.2, 3.1.4.46 | ABAYE0604 or ABAYE0826 | -
ETHAAL: Ethanolamine ammonia-lyase | Ethanolamine -> Acetaldehyde + Ammonium | cytosol | 4.3.1.7 | ABAYE1457 and ABAYE1458 | -
PCPHL | Phosphatidylcholine(16:0/16:0) -> 2-acyl-sn-glycero-3-phosphatidylcholine + 0.041 Beta hydroxy dodecanoic acid + 0.015 Decanoic acid + 0.048 Dodecanoic acid + 0.017 Heptadecanoic acid + 0.016 Heptadecenoic acid + 0.281 Hexadecanoic acid + 0.192 Hexadecenoic acid + 0.008 Octadecanoic acid + 0.375 Octadecenoic acid + 0.003 Pentadecanoic acid + 0.003 Tetradecanoic acid | cytosol | - | ABAYE1646 | -